Glycerophospholipid metabolism in Salmonella enterica subsp enterica serovar Montevideo str 4441 H (part 1 of 2)
Subsystem of AGORA2 Salmonella enterica subsp enterica serovar Montevideo str 4441 H, a genome-scale metabolic model of Salmonella enterica subsp enterica serovar Montevideo str 4441 H, version 2.01. It holds 204 reactions and 65 genes.

1. 2-Acyl-1-(1-alkenyl)-sn-glycero-3-phosphate hydrolase
   2-Acyl-1-(1-Alkenyl)-Sn-Glycero-3-Phosphate + H2O <-> 1-Alkenyl-2-acylglycerol + 2 H+ + phosphate  (cytosol)
   Genes: WP_000830105.1

2. CDPcholine:1-alkenyl-2-acylglycerol cholinephosphotransferase
   1-Alkenyl-2-acylglycerol + CDPcholine <-> Choline plasmalogen + CMP + H+  (cytosol)
   Genes: WP_000039998.1

3. Acetyl-CoA:1-alkyl-sn-glycero-3-phosphate 2-O-acetyltransferase
   1-alkyl-sn-glycerol 3-phosphate(1-) + Acetyl-CoA + H+ <-> 2-Acetyl-1-alkyl-sn-glycero-3-phosphate + CoA  (cytosol)
   Genes: SEEM41H_RS16130 or WP_001263889.1

4. 14-methyl-hexa-decanoyl-ACP[acyl-carrier-protein] transferase, EC 2.3.1.180
   14-methyl-hexa-decanoyl-ACP + CoA <-> acyl carrier protein + fa12coa,Anteiso-C17:0 CoA Anteisoheptadecanoyl-CoA  (cytosol)
   Genes: SEEM41H_RS00760

5. 2-methylbutanoyl-CoA[acyl-carrier-protein] transferase, EC 2.3.1.180
   2-methylbutanoyl-CoA(4-) + acyl carrier protein <-> 2-methylbutanoyl-ACP,2-methylbutyryl-ACP + CoA  (cytosol)
   Genes: SEEM41H_RS00760

6. 12-methyl-tetra-decanoyl-ACP[acyl-carrier-protein] transferase, EC 2.3.1.180
   12-methyl-tetra-decanoyl-ACP + CoA <-> acyl carrier protein + fa4coa,Anteiso-C15:0 CoA Anteisopentadecanoyl-CoA  (cytosol)
   Genes: SEEM41H_RS00760

7. 2-methylpropionyl-CoA[acyl-carrier-protein] transferase, EC 2.3.1.180
   acyl carrier protein + isobutyryl-CoA(4-) <-> 2-methylpropionyl-ACP,isobutyryl-ACP + CoA  (cytosol)
   Genes: SEEM41H_RS00760

8. 14-methyl-pentadecanoyl-ACP[acyl-carrier-protein] transferase, EC 2.3.1.180
   14-methyl-pentadecanoyl-ACP + CoA <-> acyl carrier protein + fa6coa,Iso-C16:0 CoA Isohexadecanoyl-CoA  (cytosol)
   Genes: SEEM41H_RS00760

9. 15-methyl-hexa-decanoyl-ACP[acyl-carrier-protein] transferase, EC 2.3.1.180
   15-methyl-hexa-decanoyl-ACP + CoA <-> acyl carrier protein + fa11coa, Iso-C17:0 CoA Isoheptadecanoyl-CoA  (cytosol)
   Genes: SEEM41H_RS00760

10. 13-methyl-tetra-decanoyl-ACP[acyl-carrier-protein] transferase, EC 2.3.1.180
   13-methyl-tetra-decanoyl-ACP + CoA <-> acyl carrier protein + fa3coa,Iso-C15:0 CoA Isopentadecanoyl-CoA  (cytosol)
   Genes: SEEM41H_RS00760

11. 12-methyl-tridecanoyl-ACP[acyl-carrier-protein] transferase, EC 2.3.1.180
   12-methyl-tridecanoyl-ACP + CoA <-> acyl carrier protein + fa1coa,Iso-C14:0 CoA Isotetradecanoyl-CoA  (cytosol)
   Genes: SEEM41H_RS00760

12. 3-methylbutanoyl-CoA[acyl-carrier-protein] transferase, EC 2.3.1.180
   acyl carrier protein + Isovaleryl-CoA <-> 3-methylbutanoyl-ACP,isovaleryl-ACP + CoA  (cytosol)
   Genes: SEEM41H_RS00760

13. hexadecanoyl-ACP[acyl-carrier-protein] transferase, EC 2.3.1.180
   CoA + Palmitoyl-ACP (n-C16:0ACP) <-> acyl carrier protein + Palmitoyl-CoA (n-C16:0CoA)  (cytosol)
   Genes: SEEM41H_RS00760

14. stearyl-ACP[acyl-carrier-protein] transferase, EC 2.3.1.180
   CoA + Octadecanoyl-ACP (n-C18:0ACP) <-> acyl carrier protein + Stearoyl-CoA (n-C18:0CoA)  (cytosol)
   Genes: SEEM41H_RS00760

15. tetradecanoyl-ACP[acyl-carrier-protein] transferase, EC 2.3.1.180
   CoA + Myristoyl-ACP (n-C14:0ACP) <-> acyl carrier protein + Tetradecanoyl-CoA (n-C14:0CoA)  (cytosol)
   Genes: SEEM41H_RS00760

16. myristoyl-1-acylglycerol-3-phosphate O-acyltransferase, EC 2.3.1.51
   1-tetradecanoyl-sn-glycerol 3-phosphate + Tetradecanoyl-CoA (n-C14:0CoA) -> CoA + 1,2-ditetradecanoyl-sn-glycerol 3-phosphate  (cytosol)
   Genes: SEEM41H_RS06090

17. CDP-diacylglycerol synthetase (n-C14:0), EC 2.7.7.41
   CTP + H+ + 1,2-ditetradecanoyl-sn-glycerol 3-phosphate -> CDP-1,2-ditetradecanoylglycerol + Diphosphate  (cytosol)
   Genes: WP_000922425.1 or SEEM41H_RS19365

18. CDP-Diacylglycerol pyrophostatase (n-C14:0), EC 3.6.1.26
   CDP-1,2-ditetradecanoylglycerol + H2O -> CMP + 2 H+ + 1,2-ditetradecanoyl-sn-glycerol 3-phosphate  (cytosol)
   Genes: SEEM41H_RS21030

19. Phosphatidylglycerol synthase (n-C14:0), EC 2.7.8.5
   CDP-1,2-ditetradecanoylglycerol + Glycerol 3-phosphate -> CMP + H+ + Phosphatidylglycerophosphate (ditetradecanoyl, n-C14:0)  (cytosol)
   Genes: SEEM41H_RS13105 or WP_001160192.1

20. phosphatidylglycerol phosphate phosphatase (n-C14:0), EC 3.1.3.27
   H2O + Phosphatidylglycerophosphate (ditetradecanoyl, n-C14:0) -> Phosphatidylglycerol (ditetradecanoyl, n-C14:0) + phosphate  (cytosol)
   Genes: (WP_000154059.1 or SEEM41H_RS04350) or (WP_000948651.1 or SEEM41H_RS10465)

21. myristoyl-cardiolipin synthase, EC 2.7.8.-
   2 Phosphatidylglycerol (ditetradecanoyl, n-C14:0) <-> cardiolipin (tetratetradecanoyl, n-C14:0) + Glycerol  (cytosol)
   Genes: SEEM41H_RS10610 or SEEM41H_RS12225

22. palmitoyl-cardiolipin synthase, EC 2.7.8.-
   2 Phosphatidylglycerol (dihexadecanoyl, n-C16:0) <-> cardiolipin (tetrahexadecanoyl, n-C16:0) + Glycerol  (cytosol)
   Genes: SEEM41H_RS12225 or SEEM41H_RS10610

23. stearoyl-cardiolipin synthase, EC 2.7.8.-
   2 Phosphatidylglycerol (dioctadecanoyl, n-C18:0) <-> cardiolipin (tetraoctadecanoyl, n-C18:0) + Glycerol  (cytosol)
   Genes: SEEM41H_RS12225 or SEEM41H_RS10610

24. anteisopentadecanoyl-cardiolipin synthase, EC 2.7.8.-
   2 Phosphatidylglycerol (12-methyl-tetradecanoyl, anteiso-C15) <-> cardiolipin (12-methyl-tetradecanoyl, anteiso-C15) + Glycerol  (cytosol)
   Genes: SEEM41H_RS12225 or SEEM41H_RS10610

25. anteisoheptadecanoyl-cardiolipin synthase, EC 2.7.8.-
   2 Phosphatidylglycerol (14-methyl-hexadecanoyl, anteiso-C17) <-> cardiolipin (14-methyl-hexadecanoyl, anteiso-C17) + Glycerol  (cytosol)
   Genes: SEEM41H_RS10610 or SEEM41H_RS12225

26. isotetradecanoyl-cardiolipin synthase, EC 2.7.8.-
   2 Phosphatidylglycerol (12-methyltridecanoyl, iso-C14) <-> cardiolipin (12-methyl-tridecanoyl, iso-C14) + Glycerol  (cytosol)
   Genes: SEEM41H_RS10610 or SEEM41H_RS12225

27. isopentadecanoyl-cardiolipin synthase, EC 2.7.8.-
   2 Phosphatidylglycerol (13-methyltetradecanoyl, iso-C15) <-> cardiolipin (13-methyl-tetradecanoyl, iso-C15) + Glycerol  (cytosol)
   Genes: SEEM41H_RS10610 or SEEM41H_RS12225

28. isohexadecanoyl-cardiolipin synthase, EC 2.7.8.-
   2 Phosphatidylglycerol (14-methylpentadecanoyl, iso-C16) <-> cardiolipin (14-methyl-pentadecanoyl, iso-C16) + Glycerol  (cytosol)
   Genes: SEEM41H_RS12225 or SEEM41H_RS10610

29. isoheptadecanoyl-cardiolipin synthase, EC 2.7.8.-
   2 Phosphatidylglycerol (15-methyl-hexadecanoyl, iso-C17) <-> cardiolipin (15-methyl-hexadecanoyl, iso-C17) + Glycerol  (cytosol)
   Genes: SEEM41H_RS10610 or SEEM41H_RS12225

30. Glycerol dehydrogenase, EC 1.1.1.6
   Glycerol + NAD+ -> glycerone + H+ + NADH  (cytosol)
   Genes: (WP_000374041.1 or SEEM41H_RS07520 or WP_000258837.1 or SEEM41H_RS17130 or SEEM41H_RS20825) or (SEEM41H_RS17130 or SEEM41H_RS07520 or WP_000258837.1 or WP_000374041.1 or SEEM41H_RS20825)

31. Glycerol Kinase, EC 2.7.1.30
   ATP + Glycerol -> ADP + Glycerol 3-phosphate + H+  (cytosol)
   Genes: SEEM41H_RS20925 or WP_000136809.1

32. glycerol-3-phosphate acyltransferase (C12:0), EC 2.3.1.15
   Dodecanoyl-ACP (n-C12:0ACP) + Glycerol 3-phosphate -> 1-acyl-sn-glycerol 3-phosphate(2-) + acyl carrier protein  (cytosol)
   Genes: (WP_001272785.1 or SEEM41H_RS07810) or (SEEM41H_RS00750 and SEEM41H_RS05920)

33. 1-tetradecanoyl-sn-glycerol 3-phosphate O-acyltransferase (n-C12:0), EC 2.3.1.51
   1-acyl-sn-glycerol 3-phosphate(2-) + Dodecanoyl-ACP (n-C12:0ACP) -> acyl carrier protein + 1,2-didodecanoyl-sn-glycerol 3-phosphate  (cytosol)
   Genes: SEEM41H_RS06090

34. CDP-diacylglycerol synthetase (n-C12:0), EC 2.7.7.41
   CTP + H+ + 1,2-didodecanoyl-sn-glycerol 3-phosphate -> CDP-1,2-didodecanoylglycerol + Diphosphate  (cytosol)
   Genes: SEEM41H_RS19365 or WP_000922425.1

35. CDP-Diacylglycerol pyrophostatase (n-C12:0), EC 3.6.1.26
   CDP-1,2-didodecanoylglycerol + H2O -> CMP + 2 H+ + 1,2-didodecanoyl-sn-glycerol 3-phosphate  (cytosol)
   Genes: SEEM41H_RS21030

36. Phosphatidylglycerol synthase (n-C12:0), EC 2.7.8.5
   CDP-1,2-didodecanoylglycerol + Glycerol 3-phosphate -> CMP + H+ + Phosphatidylglycerophosphate (didodecanoyl, n-C12:0)  (cytosol)
   Genes: SEEM41H_RS13105 or WP_001160192.1

37. phosphatidylglycerol phosphate phosphatase (n-C14:0), EC 3.1.3.27
   H2O + Phosphatidylglycerophosphate (didodecanoyl, n-C12:0) -> Phosphatidylglycerol (didodecanoyl, n-C12:0) + phosphate  (cytosol)
   Genes: (WP_000154059.1 or SEEM41H_RS04350) or (SEEM41H_RS10465 or WP_000948651.1)

38. Phosphatidylserine syntase (n-C12:0), EC 2.7.8.8
   CDP-1,2-didodecanoylglycerol + L-serine -> CMP + H+ + phosphatidylserine (didodecanoyl, n-C12:0)  (cytosol)
   Genes: SEEM41H_RS11285

39. Phosphatidylserine decarboxylase (n-C12:0), EC 4.1.1.65
   H+ + phosphatidylserine (didodecanoyl, n-C12:0) -> CO2 + phosphatidylethanolamine (didodecanoyl, n-C12:0)  (cytosol)
   Genes: SEEM41H_RS08450

40. Lysophospholipase L1 (2-acylglycerophosphotidate, n-C12:0), EC 3.1.1.5
   1-acyl-sn-glycerol 3-phosphate(2-) + H2O -> laurate + Glycerol 3-phosphate + H+  (cytosol)
   Genes: SEEM41H_RS19685 or WP_000487685.1

41. glycerol-3-phosphate acyltransferase (C14:0), EC 2.3.1.15
   Glycerol 3-phosphate + Myristoyl-ACP (n-C14:0ACP) -> 1-tetradecanoyl-sn-glycerol 3-phosphate + acyl carrier protein  (cytosol)
   Genes: (SEEM41H_RS07810 or WP_001272785.1) or (SEEM41H_RS00750 and SEEM41H_RS05920)

42. 1-tetradecanoyl-sn-glycerol 3-phosphate O-acyltransferase (n-C14:0), EC 2.3.1.51
   1-tetradecanoyl-sn-glycerol 3-phosphate + Myristoyl-ACP (n-C14:0ACP) -> acyl carrier protein + 1,2-ditetradecanoyl-sn-glycerol 3-phosphate  (cytosol)
   Genes: SEEM41H_RS06090

43. Lysophospholipase L1 (2-acylglycerophosphotidate, n-C14:0), EC 3.1.1.5
   1-tetradecanoyl-sn-glycerol 3-phosphate + H2O -> Glycerol 3-phosphate + H+ + tetradecanoate (n-C14:0)  (cytosol)
   Genes: WP_000487685.1 or SEEM41H_RS19685

44. glycerol-3-phosphate acyltransferase (C14:1), EC 2.3.1.15
   Glycerol 3-phosphate + cis-tetradec-7-enoyl-[acyl-carrier protein] (n-C14:1) -> 1-tetradec-7-enoyl-sn-glycerol 3-phosphate + acyl carrier protein  (cytosol)
   Genes: (SEEM41H_RS07810 or WP_001272785.1) or (SEEM41H_RS05920 and SEEM41H_RS00750)

45. 1-tetradec-7-enoyl-sn-glycerol 3-phosphate O-acyltransferase (n-C14:1), EC 2.3.1.51
   1-tetradec-7-enoyl-sn-glycerol 3-phosphate + cis-tetradec-7-enoyl-[acyl-carrier protein] (n-C14:1) -> acyl carrier protein + 1,2-ditetradec-7-enoyl-sn-glycerol 3-phosphate  (cytosol)
   Genes: SEEM41H_RS06090

46. CDP-diacylglycerol synthetase (n-C14:1), EC 2.7.7.41
   CTP + H+ + 1,2-ditetradec-7-enoyl-sn-glycerol 3-phosphate -> CDP-1,2-ditetradec-7-enoylglycerol + Diphosphate  (cytosol)
   Genes: WP_000922425.1 or SEEM41H_RS19365

47. CDP-Diacylglycerol pyrophostatase (n-C14:1), EC 3.6.1.26
   CDP-1,2-ditetradec-7-enoylglycerol + H2O -> CMP + 2 H+ + 1,2-ditetradec-7-enoyl-sn-glycerol 3-phosphate  (cytosol)
   Genes: SEEM41H_RS21030

48. Phosphatidylglycerol synthase (n-C14:1), EC 2.7.8.5
   CDP-1,2-ditetradec-7-enoylglycerol + Glycerol 3-phosphate -> CMP + H+ + Phosphatidylglycerophosphate (ditetradec-7-enoyl, n-C14:1)  (cytosol)
   Genes: SEEM41H_RS13105 or WP_001160192.1

49. phosphatidylglycerol phosphate phosphatase (n-C14:1), EC 3.1.3.27
   H2O + Phosphatidylglycerophosphate (ditetradec-7-enoyl, n-C14:1) -> Phosphatidylglycerol (ditetradec-7-enoyl, n-C14:1) + phosphate  (cytosol)
   Genes: (WP_000154059.1 or SEEM41H_RS04350) or (SEEM41H_RS10465 or WP_000948651.1)

50. Phosphatidylserine syntase (n-C14:1), EC 2.7.8.8
   CDP-1,2-ditetradec-7-enoylglycerol + L-serine -> CMP + H+ + phosphatidylserine (ditetradec-7-enoyl, n-C14:1)  (cytosol)
   Genes: SEEM41H_RS11285

51. Phosphatidylserine decarboxylase (n-C14:1), EC 4.1.1.65
   H+ + phosphatidylserine (ditetradec-7-enoyl, n-C14:1) -> CO2 + phosphatidylethanolamine (ditetradec-7-enoyl, n-C14:1)  (cytosol)
   Genes: SEEM41H_RS08450

52. Lysophospholipase L1 (2-acylglycerophosphotidate, n-C14:1), EC 3.1.1.5
   1-tetradec-7-enoyl-sn-glycerol 3-phosphate + H2O -> Glycerol 3-phosphate + H+ + tetradecenoate (n-C14:1)  (cytosol)
   Genes: SEEM41H_RS19685 or WP_000487685.1

53. glycerol-3-phosphate acyltransferase (C16:0), EC 2.3.1.15
   Glycerol 3-phosphate + Palmitoyl-ACP (n-C16:0ACP) -> 1-hexadecanoyl-sn-glycerol 3-phosphate + acyl carrier protein  (cytosol)
   Genes: (WP_001272785.1 or SEEM41H_RS07810) or (SEEM41H_RS05920 and SEEM41H_RS00750)

54. palmitoyl-1-acylglycerol-3-phosphate O-acyltransferase, EC 2.3.1.51
   1-hexadecanoyl-sn-glycerol 3-phosphate + Palmitoyl-CoA (n-C16:0CoA) -> CoA + 1,2-dihexadecanoyl-sn-glycerol 3-phosphate  (cytosol)
   Genes: SEEM41H_RS06090

55. CDP-diacylglycerol synthetase (n-C16:0), EC 2.7.7.41
   CTP + H+ + 1,2-dihexadecanoyl-sn-glycerol 3-phosphate -> CDP-1,2-dihexadecanoylglycerol + Diphosphate  (cytosol)
   Genes: WP_000922425.1 or SEEM41H_RS19365

56. CDP-Diacylglycerol pyrophostatase (n-C16:0), EC 3.6.1.26
   CDP-1,2-dihexadecanoylglycerol + H2O -> CMP + 2 H+ + 1,2-dihexadecanoyl-sn-glycerol 3-phosphate  (cytosol)
   Genes: SEEM41H_RS21030

57. Phosphatidylglycerol synthase (n-C16:0), EC 2.7.8.5
   CDP-1,2-dihexadecanoylglycerol + Glycerol 3-phosphate -> CMP + H+ + Phosphatidylglycerophosphate (dihexadecanoyl, n-C16:0)  (cytosol)
   Genes: SEEM41H_RS13105 or WP_001160192.1

58. phosphatidylglycerol phosphate phosphatase (n-C16:0), EC 3.1.3.27
   H2O + Phosphatidylglycerophosphate (dihexadecanoyl, n-C16:0) -> Phosphatidylglycerol (dihexadecanoyl, n-C16:0) + phosphate  (cytosol)
   Genes: (SEEM41H_RS04350 or WP_000154059.1) or (WP_000948651.1 or SEEM41H_RS10465)

59. Phosphatidylserine syntase (n-C16:0), EC 2.7.8.8
   CDP-1,2-dihexadecanoylglycerol + L-serine -> CMP + H+ + phosphatidylserine (dihexadecanoyl, n-C16:0)  (cytosol)
   Genes: SEEM41H_RS11285

60. Phosphatidylserine decarboxylase (n-C16:0), EC 4.1.1.65
   H+ + phosphatidylserine (dihexadecanoyl, n-C16:0) -> CO2 + phosphatidylethanolamine (dihexadecanoyl, n-C16:0)  (cytosol)
   Genes: SEEM41H_RS08450

61. 1-hexadecanoyl-sn-glycerol 3-phosphate O-acyltransferase (n-C16:0), EC 2.3.1.51
   1-hexadecanoyl-sn-glycerol 3-phosphate + Palmitoyl-ACP (n-C16:0ACP) -> acyl carrier protein + 1,2-dihexadecanoyl-sn-glycerol 3-phosphate  (cytosol)
   Genes: SEEM41H_RS06090

62. Lysophospholipase L1 (2-acylglycerophosphotidate, n-C16:0), EC 3.1.1.5
   1-hexadecanoyl-sn-glycerol 3-phosphate + H2O -> Glycerol 3-phosphate + H+ + Hexadecanoate (n-C16:0)  (cytosol)
   Genes: WP_000487685.1 or SEEM41H_RS19685

63. glycerol-3-phosphate acyltransferase (C16:1), EC 2.3.1.15
   Glycerol 3-phosphate + cis-hexadec-9-enoyl-[acyl-carrier protein] (n-C16:1) -> 1-hexadec-9-enoyl-sn-glycerol 3-phosphate + acyl carrier protein  (cytosol)
   Genes: (WP_001272785.1 or SEEM41H_RS07810) or (SEEM41H_RS00750 and SEEM41H_RS05920)

64. 1-hexadec-7-enoyl-sn-glycerol 3-phosphate O-acyltransferase (n-C16:1), EC 2.3.1.51
   1-hexadec-9-enoyl-sn-glycerol 3-phosphate + cis-hexadec-9-enoyl-[acyl-carrier protein] (n-C16:1) -> acyl carrier protein + 1,2-dihexadec-9-enoyl-sn-glycerol 3-phosphate  (cytosol)
   Genes: SEEM41H_RS06090

65. CDP-diacylglycerol synthetase (n-C16:1), EC 2.7.7.41
   CTP + H+ + 1,2-dihexadec-9-enoyl-sn-glycerol 3-phosphate -> CDP-1,2-dihexadec-9-enoylglycerol + Diphosphate  (cytosol)
   Genes: SEEM41H_RS19365 or WP_000922425.1

66. CDP-Diacylglycerol pyrophostatase (n-C16:1), EC 3.6.1.26
   CDP-1,2-dihexadec-9-enoylglycerol + H2O -> CMP + 2 H+ + 1,2-dihexadec-9-enoyl-sn-glycerol 3-phosphate  (cytosol)
   Genes: SEEM41H_RS21030

67. Phosphatidylglycerol synthase (n-C16:1), EC 2.7.8.5
   CDP-1,2-dihexadec-9-enoylglycerol + Glycerol 3-phosphate -> CMP + H+ + Phosphatidylglycerophosphate (dihexadec-9-enoyl, n-C16:1)  (cytosol)
   Genes: WP_001160192.1 or SEEM41H_RS13105

68. phosphatidylglycerol phosphate phosphatase (n-C16:1), EC 3.1.3.27
   H2O + Phosphatidylglycerophosphate (dihexadec-9-enoyl, n-C16:1) -> Phosphatidylglycerol (dihexadec-9-enoyl, n-C16:1) + phosphate  (cytosol)
   Genes: (WP_000154059.1 or SEEM41H_RS04350) or (SEEM41H_RS10465 or WP_000948651.1)

69. Phosphatidylserine syntase (n-C16:1), EC 2.7.8.8
   CDP-1,2-dihexadec-9-enoylglycerol + L-serine -> CMP + H+ + phosphatidylserine (dihexadec-9-enoyl, n-C16:1)  (cytosol)
   Genes: SEEM41H_RS11285

70. Phosphatidylserine decarboxylase (n-C16:1), EC 4.1.1.65
   H+ + phosphatidylserine (dihexadec-9-enoyl, n-C16:1) -> CO2 + phosphatidylethanolamine (dihexadec-9enoyl, n-C16:1)  (cytosol)
   Genes: SEEM41H_RS08450

71. Lysophospholipase L1 (2-acylglycerophosphotidate, n-C16:1), EC 3.1.1.5
   1-hexadec-9-enoyl-sn-glycerol 3-phosphate + H2O -> Glycerol 3-phosphate + H+ + Hexadecenoate (n-C16:1)  (cytosol)
   Genes: WP_000487685.1 or SEEM41H_RS19685

72. glycerol-3-phosphate acyltransferase (C18:0), EC 2.3.1.15
   Glycerol 3-phosphate + Octadecanoyl-ACP (n-C18:0ACP) -> 1-octadecanoyl-sn-glycerol 3-phosphate + acyl carrier protein  (cytosol)
   Genes: (SEEM41H_RS07810 or WP_001272785.1) or (SEEM41H_RS00750 and SEEM41H_RS05920)

73. stearoyl-1-acylglycerol-3-phosphate O-acyltransferase, EC 2.3.1.51
   1-octadecanoyl-sn-glycerol 3-phosphate + Stearoyl-CoA (n-C18:0CoA) -> CoA + 1,2-dioctadecanoyl-sn-glycerol 3-phosphate  (cytosol)
   Genes: SEEM41H_RS06090

74. CDP-diacylglycerol synthetase (n-C18:0), EC 2.7.7.41
   CTP + H+ + 1,2-dioctadecanoyl-sn-glycerol 3-phosphate -> CDP-1,2-dioctadecanoylglycerol + Diphosphate  (cytosol)
   Genes: SEEM41H_RS19365 or WP_000922425.1

75. CDP-Diacylglycerol pyrophostatase (n-C18:0), EC 3.6.1.26
   CDP-1,2-dioctadecanoylglycerol + H2O -> CMP + 2 H+ + 1,2-dioctadecanoyl-sn-glycerol 3-phosphate  (cytosol)
   Genes: SEEM41H_RS21030

76. Phosphatidylglycerol synthase (n-C18:0), EC 2.7.8.5
   CDP-1,2-dioctadecanoylglycerol + Glycerol 3-phosphate -> CMP + H+ + Phosphatidylglycerophosphate (dioctadecanoyl, n-C18:0)  (cytosol)
   Genes: WP_001160192.1 or SEEM41H_RS13105

77. phosphatidylglycerol phosphate phosphatase (n-C18:0), EC 3.1.3.27
   H2O + Phosphatidylglycerophosphate (dioctadecanoyl, n-C18:0) -> Phosphatidylglycerol (dioctadecanoyl, n-C18:0) + phosphate  (cytosol)
   Genes: (WP_000154059.1 or SEEM41H_RS04350) or (WP_000948651.1 or SEEM41H_RS10465)

78. Phosphatidylserine syntase (n-C18:0), EC 2.7.8.8
   CDP-1,2-dioctadecanoylglycerol + L-serine -> CMP + H+ + phosphatidylserine (dioctadecanoyl, n-C18:0)  (cytosol)
   Genes: SEEM41H_RS11285

79. Phosphatidylserine decarboxylase (n-C18:0), EC 4.1.1.65
   H+ + phosphatidylserine (dioctadecanoyl, n-C18:0) -> CO2 + phosphatidylethanolamine (dioctadecanoyl, n-C18:0)  (cytosol)
   Genes: SEEM41H_RS08450

80. 1-octadecanoyl-sn-glycerol 3-phosphate O-acyltransferase (n-C18:0), EC 2.3.1.51
   1-octadecanoyl-sn-glycerol 3-phosphate + Octadecanoyl-ACP (n-C18:0ACP) -> acyl carrier protein + 1,2-dioctadecanoyl-sn-glycerol 3-phosphate  (cytosol)
   Genes: SEEM41H_RS06090

81. Lysophospholipase L1 (2-acylglycerophosphotidate, n-C18:0), EC 3.1.1.5
   1-octadecanoyl-sn-glycerol 3-phosphate + H2O -> Glycerol 3-phosphate + H+ + octadecanoate (n-C18:0)  (cytosol)
   Genes: WP_000487685.1 or SEEM41H_RS19685

82. glycerol-3-phosphate acyltransferase (C18:1), EC 2.3.1.15
   Glycerol 3-phosphate + cis-octadec-11-enoyl-[acyl-carrier protein] (n-C18:1) -> 1-octadec-11-enoyl-sn-glycerol 3-phosphate + acyl carrier protein  (cytosol)
   Genes: (SEEM41H_RS07810 or WP_001272785.1) or (SEEM41H_RS05920 and SEEM41H_RS00750)

83. 1-octadec-7-enoyl-sn-glycerol 3-phosphate O-acyltransferase (n-C18:1), EC 2.3.1.51
   1-octadec-11-enoyl-sn-glycerol 3-phosphate + cis-octadec-11-enoyl-[acyl-carrier protein] (n-C18:1) -> acyl carrier protein + 1,2-dioctadec-11-enoyl-sn-glycerol 3-phosphate  (cytosol)
   Genes: SEEM41H_RS06090

84. CDP-diacylglycerol synthetase (n-C18:1), EC 2.7.7.41
   CTP + H+ + 1,2-dioctadec-11-enoyl-sn-glycerol 3-phosphate -> CDP-1,2-dioctadec-11-enoylglycerol + Diphosphate  (cytosol)
   Genes: WP_000922425.1 or SEEM41H_RS19365

85. CDP-Diacylglycerol pyrophostatase (n-C18:1), EC 3.6.1.26
   CDP-1,2-dioctadec-11-enoylglycerol + H2O -> CMP + 2 H+ + 1,2-dioctadec-11-enoyl-sn-glycerol 3-phosphate  (cytosol)
   Genes: SEEM41H_RS21030

86. Phosphatidylglycerol synthase (n-C18:1), EC 2.7.8.5
   CDP-1,2-dioctadec-11-enoylglycerol + Glycerol 3-phosphate -> CMP + H+ + Phosphatidylglycerophosphate (dioctadec-11-enoyl, n-C18:1)  (cytosol)
   Genes: WP_001160192.1 or SEEM41H_RS13105

87. phosphatidylglycerol phosphate phosphatase (n-C18:1), EC 3.1.3.27
   H2O + Phosphatidylglycerophosphate (dioctadec-11-enoyl, n-C18:1) -> Phosphatidylglycerol (dioctadec-11-enoyl, n-C18:1) + phosphate  (cytosol)
   Genes: (WP_000154059.1 or SEEM41H_RS04350) or (WP_000948651.1 or SEEM41H_RS10465)

88. Phosphatidylserine syntase (n-C18:1), EC 2.7.8.8
   CDP-1,2-dioctadec-11-enoylglycerol + L-serine -> CMP + H+ + phosphatidylserine (dioctadec-11-enoyl, n-C18:1)  (cytosol)
   Genes: SEEM41H_RS11285

89. Phosphatidylserine decarboxylase (n-C18:1), EC 4.1.1.65
   H+ + phosphatidylserine (dioctadec-11-enoyl, n-C18:1) -> CO2 + phosphatidylethanolamine (dioctadec-11-enoyl, n-C18:1)  (cytosol)
   Genes: SEEM41H_RS08450

90. Lysophospholipase L1 (2-acylglycerophosphotidate, n-C18:1), EC 3.1.1.5
   1-octadec-11-enoyl-sn-glycerol 3-phosphate + H2O -> Glycerol 3-phosphate + H+ + octadecenoate (n-C18:1)  (cytosol)
   Genes: SEEM41H_RS19685 or WP_000487685.1

91. anteisopentadecanoyl-glycerol-3-phosphate O-acyltransferase, EC 2.3.1.15
   fa4coa,Anteiso-C15:0 CoA Anteisopentadecanoyl-CoA + Glycerol 3-phosphate + H+ -> 1-anteisopentadecanoyl-sn-glycerol 3-phosphate (12-methyl-tetradecanoyl, anteiso-C15) + CoA  (cytosol)
   Genes: (WP_001272785.1 or SEEM41H_RS07810) or (SEEM41H_RS05920 and SEEM41H_RS00750)

92. anteisopentadecanoyl-1-acylglycerol-3-phosphate O-acyltransferase, EC 2.3.1.51
   1-anteisopentadecanoyl-sn-glycerol 3-phosphate (12-methyl-tetradecanoyl, anteiso-C15) + fa4coa,Anteiso-C15:0 CoA Anteisopentadecanoyl-CoA -> CoA + H+ + 1,2-dianteisopentadecanoyl-sn-glycerol 3-phosphate (12-methyl-tetradecanoyl, anteiso-C15)  (cytosol)
   Genes: SEEM41H_RS06090

93. anteisopentadecanoyl-phosphatidate cytidylyltransferase, EC 2.7.7.41
   CTP + H+ + 1,2-dianteisopentadecanoyl-sn-glycerol 3-phosphate (12-methyl-tetradecanoyl, anteiso-C15) -> CDP-1,2-dianteisopentadecanoylglycerol (12-methyl-tetradecanoyl, anteiso-C15) + Diphosphate  (cytosol)
   Genes: WP_000922425.1 or SEEM41H_RS19365

94. anteisopentadecanoyl-CDPdiacylglycerolsn-glycerol-3-phosphate 3-phosphatidyltransferase, EC 2.7.8.5
   CDP-1,2-dianteisopentadecanoylglycerol (12-methyl-tetradecanoyl, anteiso-C15) + Glycerol 3-phosphate -> CMP + H+ + Phosphatidylglycerophosphate (12-methyl-tetradecanoyl, anteiso-C15)  (cytosol)
   Genes: SEEM41H_RS13105 or WP_001160192.1

95. anteisopentadecanoyl-Phosphatidylglycerophosphate phosphohydrolase, EC 3.1.3.27
   H2O + Phosphatidylglycerophosphate (12-methyl-tetradecanoyl, anteiso-C15) -> Phosphatidylglycerol (12-methyl-tetradecanoyl, anteiso-C15) + phosphate  (cytosol)
   Genes: (SEEM41H_RS04350 or WP_000154059.1) or (WP_000948651.1 or SEEM41H_RS10465)

96. anteisopentadecanoyl-CDPdiacylglycerol-serine O-phosphatidyltransferase, EC 2.7.8.8
   CDP-1,2-dianteisopentadecanoylglycerol (12-methyl-tetradecanoyl, anteiso-C15) + L-serine -> CMP + H+ + Phosphatidylserine (12-methyl-tetradecanoyl, anteiso-C15)  (cytosol)
   Genes: SEEM41H_RS11285

97. anteisopentadecanoyl-phosphatidylserine decarboxylase, EC 4.1.1.65
   H+ + Phosphatidylserine (12-methyl-tetradecanoyl, anteiso-C15) -> CO2 + Phosphatidylethanolamine (12-methyl-tetradecanoyl, anteiso-C15)  (cytosol)
   Genes: SEEM41H_RS08450

98. anteisoheptadecanoyl-glycerol-3-phosphate O-acyltransferase, EC 2.3.1.15
   fa12coa,Anteiso-C17:0 CoA Anteisoheptadecanoyl-CoA + Glycerol 3-phosphate -> 1-anteisoheptadecanoyl-sn-glycerol 3-phosphate (14-methyl-hexadecanoyl, anteiso-C17) + CoA  (cytosol)
   Genes: (WP_001272785.1 or SEEM41H_RS07810) or (SEEM41H_RS05920 and SEEM41H_RS00750)

99. anteisoheptadecanoyl-1-acylglycerol-3-phosphate O-acyltransferase, EC 2.3.1.51
   1-anteisoheptadecanoyl-sn-glycerol 3-phosphate (14-methyl-hexadecanoyl, anteiso-C17) + fa12coa,Anteiso-C17:0 CoA Anteisoheptadecanoyl-CoA -> CoA + 1,2-dianteisoheptadecanoyl-sn-glycerol 3-phosphate (14-methyl-hexadecanoyl, anteiso-C17)  (cytosol)
   Genes: SEEM41H_RS06090

100. anteisoheptadecanoyl-phosphatidate cytidylyltransferase, EC 2.7.7.41
   CTP + H+ + 1,2-dianteisoheptadecanoyl-sn-glycerol 3-phosphate (14-methyl-hexadecanoyl, anteiso-C17) -> CDP-1,2-dianteisoheptadecanoylglycerol (14-methyl-hexadecanoyl, anteiso-C17) + Diphosphate  (cytosol)
   Genes: SEEM41H_RS19365 or WP_000922425.1

101. anteisoheptadecanoyl-CDPdiacylglycerolsn-glycerol-3-phosphate 3-phosphatidyltransferase, EC 2.7.8.5
   CDP-1,2-dianteisoheptadecanoylglycerol (14-methyl-hexadecanoyl, anteiso-C17) + Glycerol 3-phosphate -> CMP + H+ + Phosphatidylglycerophosphate (14-methyl-hexadecanoyl, anteiso-C17)  (cytosol)
   Genes: SEEM41H_RS13105 or WP_001160192.1

102. anteisoheptadecanoyl-Phosphatidylglycerophosphate phosphohydrolase, EC 3.1.3.27
   H2O + Phosphatidylglycerophosphate (14-methyl-hexadecanoyl, anteiso-C17) -> Phosphatidylglycerol (14-methyl-hexadecanoyl, anteiso-C17) + phosphate  (cytosol)
   Genes: (WP_000154059.1 or SEEM41H_RS04350) or (SEEM41H_RS10465 or WP_000948651.1)

103. anteisoheptadecanoyl-CDPdiacylglycerol-serine O-phosphatidyltransferase, EC 2.7.8.8
   CDP-1,2-dianteisoheptadecanoylglycerol (14-methyl-hexadecanoyl, anteiso-C17) + L-serine -> CMP + H+ + Phosphatidylserine (14-methyl-hexadecanoyl, anteiso-C17)  (cytosol)
   Genes: SEEM41H_RS11285

104. anteisoheptadecanoyl-phosphatidylserine decarboxylase, EC 4.1.1.65
   H+ + Phosphatidylserine (14-methyl-hexadecanoyl, anteiso-C17) -> CO2 + Phosphatidylethanolamine (14-methyl-hexadecanoyl, anteiso-C17)  (cytosol)
   Genes: SEEM41H_RS08450